Symbiobacterium thermophilum IAM 14863 (ModelSEED/ProjectNotebooks): Terpenoid backbone biosynthesis
Organism: Symbiobacterium thermophilum IAM 14863
13 reactions and 9 genes.
The model file names no subsystems; reactions are grouped by the subsystem or pathway that their identifiers have in BiGG, VMH, KEGG or MetaCyc, so a group may be only a fragment of its pathway.

reaction | equation | compartment | EC | gene rule | PMID
dimethyallyl diphosphate:NADP+ oxidoreductase | NADPH + H+ + 1-Hydroxy-2-methyl-2-butenyl 4-diphosphate -> DMAPP + NADP + H2O | cytosol | 1.17.1.2 | peg_874 | -
Dimethylallyl-diphosphate:isopentenyl-diphosphate | DMAPP + Isopentenyldiphosphate -> Geranyldiphosphate + PPi | cytosol | 2.5.1.1 | peg_1779 | -
Geranyl-diphosphate:isopentenyl-diphosphate geranyltrans-transferase | Geranyldiphosphate + Isopentenyldiphosphate -> Farnesyldiphosphate + PPi | cytosol | 2.5.1.10 | peg_1779 | -
trans,trans-Farnesyl-diphosphate:isopentenyl-diphosphate | Farnesyldiphosphate + Isopentenyldiphosphate -> PPi + Geranylgeranyl diphosphate | cytosol | 2.5.1.29 | peg_867 or peg_1779 | -
Isopentenyl-diphosphate delta3-delta2-isomerase | Isopentenyldiphosphate <-> DMAPP | cytosol | 5.3.3.2 | peg_1612 | -
isopentenyl-diphosphate:NAD(P)+ oxidoreductase | NADPH + H+ + 1-Hydroxy-2-methyl-2-butenyl 4-diphosphate -> NADP + H2O + Isopentenyldiphosphate | cytosol | 1.17.1.2 | peg_874 | -
di-trans,poly-cis-Decaprenyl-diphosphate:isopentenyl-diphosphate | trans,trans,cis-Geranylgeranyl diphosphate + 7 Isopentenyldiphosphate -> Bactoprenyl diphosphate + 7 PPi | cytosol | 2.5.1.31 | peg_1437 | -
1-hydroxy-2-methyl-2-(E)-butenyl 4-diphosphate reductase (ipdp) | NADH + H+ + 1-Hydroxy-2-methyl-2-butenyl 4-diphosphate -> NAD + H2O + Isopentenyldiphosphate | cytosol | 1.17.1.2 | peg_874 | -
1-Deoxy-D-xylulose-5-phosphate isomeroreductase | NADP + 2-C-methyl-D-erythritol4-phosphate <-> 1-deoxy-D-xylulose5-phosphate + NADPH + H+ | cytosol | 1.1.1.267 | peg_1440 | -
1-hydroxy-2-methyl-2-(E)-butenyl 4-diphosphate reductase (dmpp) | NADH + H+ + 1-Hydroxy-2-methyl-2-butenyl 4-diphosphate -> DMAPP + NAD + H2O | cytosol | 1.17.1.2 | peg_874 | -
CTP: 2-C-Methyl-D-erythritol 4-phosphate cytidylyltransferase | 2-C-methyl-D-erythritol4-phosphate + CTP <-> PPi + 4--cytidine5-diphospho-2-C-methyl-D-erythritol | cytosol | 2.7.7.60 | peg_2994 | -
ATP: 4-(Cytidine 5'-diphospho)-2-C-methyl-D-erythritol | 4--cytidine5-diphospho-2-C-methyl-D-erythritol + ATP <-> ADP + 2-phospho-4--cytidine5-diphospho-2-C-methyl-D-erythritol | cytosol | 2.7.1.148 | peg_3116 | -
2-Phospho-4-(cytidine 5'-diphospho)-2-C-methyl-D-erythritol | 2-phospho-4--cytidine5-diphospho-2-C-methyl-D-erythritol <-> CMP + 2-C-methyl-D-erythritol2-4-cyclodiphosphate | cytosol | 4.6.1.12 | peg_2993 | -

Genes: peg_874, peg_867, peg_1779, peg_1437, peg_1612, peg_1440, peg_3116, peg_2994, peg_2993